UTI89 (AuReMe/MeneVal): dipicolinate biosynthesis
Organism: an organism or community that the file does not name
3 reactions and 9 genes.

1. USG-1 protein
   NADP+ + L-aspartate 4-semialdehyde + phosphate <-> L-aspartyl-4-phosphate + NADPH + H+  (cytosol)
   Genes: (UTI89_C2604) or (UTI89_C3942)

2. aspartokinase I
   L-aspartate + ATP -> L-aspartyl-4-phosphate + ADP  (cytosol)
   Genes: (UTI89_C4525) or (UTI89_C4592) or (UTI89_C0002) or (UTI89_C2785)

3. dihydrodipicolinate synthase
   pyruvate + L-aspartate 4-semialdehyde -> (2S,4S)-4-hydroxy-2,3,4,5-tetrahydrodipicolinate + H2O + H+  (cytosol)
   Genes: (UTI89_C2805) or (UTI89_C0679 and UTI89_C3975)

Genes: UTI89_C2604, UTI89_C3942, UTI89_C4525, UTI89_C4592, UTI89_C0002, UTI89_C2785, UTI89_C2805, UTI89_C0679, UTI89_C3975